# Bacterial chemotaxis - Xanthomonas oryzae pv. oryzae KACC 10331
KEGG pathway xoo02030
Organism: Xanthomonas oryzae pv. oryzae KACC 10331 (Prokaryotes > Bacteria > other Gammaproteobacteria > Xanthomonas)
Projected from a reference pathway through KEGG orthologs, so not all of it need apply to this organism.
Class: Cellular Processes > Cell motility

Interactions and regulation (reference wiring, genes placed by orthology):
cheA activates cheY, cheB/cheR and cheV by phosphorylation.
cheB/cheR activates and inhibits mcp/tlpC/tsr by demethylation.
mcp/tlpC/tsr activates the complex of cheW + cheA.
cheY acts indirectly on the complex of fliN + fliM + fliG.
The complex of fliN + fliM + fliG acts indirectly on the complex of motA + motB.
cheD activates mcp/tlpC/tsr.
cheR activates and inhibits mcp/tlpC/tsr by methylation.
cheZ inhibits cheY by dephosphorylation.
fliN inhibits cheY by dephosphorylation.

Genes:
mcp (XOO1469): chemotaxis protein [K03406]
mcp (XOO2558): chemotaxis protein [K03406]
tlpC (XOO2204): methyl-accepting chemotaxis protein [K03406]
tsr (XOO2844): chemotaxis protein [K03406]
tsr (XOO2840): chemotaxis protein [K03406]
tsr (XOO2842): chemotaxis protein [K03406]
tsr (XOO2848): chemotaxis protein [K03406]
tsr (XOO2847): chemotaxis protein [K03406]
tsr (XOO2845): chemotaxis protein [K03406]
cheA (XOO2624): chemotaxis related protein [K03407; EC 2.7.13.3]
cheA (XOO2836): chemotaxis protein [K03407; EC 2.7.13.3]
cheA (XOO1470): chemotaxis histidine protein kinase [K03407; EC 2.7.13.3]
cheW (XOO2833): chemotaxis protein [K03408]
cheW (XOO1468): chemotaxis protein [K03408]
cheW (XOO2850): chemotaxis protein [K03408]
cheY (XOO2835): chemotaxis response regulator [K03413]
cheY (XOO2622): chemotaxis protein [K03413]
cheZ (XOO2623): chemotaxis related protein [K03414]
cheB (XOO1465): protein-glutamate methylesterase [K03412; EC 3.1.1.61, 3.5.1.44]
cheB (XOO2859): glutamate methylesterase [K03412; EC 3.1.1.61, 3.5.1.44]
cheR (XOO0644): methyltransferase [K13924; EC 2.1.1.80, 3.1.1.61]
cheV (XOO2568): chemotaxis protein [K03415]
cheD (XOO2858): chemotaxis protein [K03411; EC 3.5.1.44]
cheR (XOO1466): response regulator for chemotaxis [K00575; EC 2.1.1.80]
cheR (XOO2857): chemotaxis protein methyltransferase [K00575; EC 2.1.1.80]
fliG (XOO2602): flagellar protein [K02410]
fliM (XOO2608): flagellar protein [K02416]
fliN (XOO2609): flagellar protein [K02417]
motA (XOO2830): MotA protein [K02556]
motA (XOO0688): chemotaxis protein [K02556]
motB (XOO2831): MotB protein [K02557]
motB (XOO0687): chemotaxis MotB protein [K02557]
